One subsystem of BPE_RA3 (Devlin-Moyer/macaw), a genome-scale metabolic model of an organism or community that the file does not name: 14 reactions and 18 genes.

1. N-Formyl-L-glutamate amidohydrolase, EC 3.5.1.68
   H2O + N-Formyl-L-glutamate <-> L-Glutamate + Formate  (system)
   Genes: BP2725 or BP2896

2. 5-Amino-2-oxopentanoate:2-oxoglutarate aminotransferase, EC 2.6.1.9
   2-Oxoglutarate + L-Histidinol phosphate <-> L-Glutamate + 3-(Imidazol-4-yl)-2-oxopropyl phosphate  (system)
   Genes: BP2194 or BP3769

3. Imidazole-glycerol-3-phosphate synthase, EC 2.4.2.-, 4.1.3.-
   L-Glutamine + N-(5'-Phospho-D-1'-ribulosylformimino)-5-amino-1-(5''-phospho-D-ribosyl)-4-imidazolecarboxamide <-> L-Glutamate + D-erythro-1-(Imidazol-4-yl)glycerol 3-phosphate + 1-(5'-Phosphoribosyl)-5-amino-4-imidazolecarboxamide  (system)
   Genes: BP3773 or BP3771

4. D-erythro-1-(Imidazol-4-yl)glycerol 3-phosphate hydro-lyase, EC 4.2.1.19
   D-erythro-1-(Imidazol-4-yl)glycerol 3-phosphate <-> H2O + 3-(Imidazol-4-yl)-2-oxopropyl phosphate  (system)
   Genes: BP3770

5. 1-(5-phospho-D-ribosyl)-ATP:diphosphate phospho-alpha-D-ribosyl-transferase, EC 2.4.2.17
   Diphosphate + 1-(5-Phospho-D-ribosyl)-ATP <-> ATP + 5-Phospho-alpha-D-ribose 1-diphosphate  (system)
   Genes: BP3767 or BP2189

6. L-histidinol-phosphate phosphohydrolase, EC 3.1.3.15
   H2O + L-Histidinol phosphate <-> Orthophosphate + L-Histidinol  (system)
   Genes: BP3770

7. L-Histidinol:NAD+ oxidoreductase, EC 1.1.1.23
   NAD+ + L-Histidinol <-> NADH + H+ + L-Histidinal  (system)
   Genes: BP3768

8. L-histidinal:NAD+ oxidoreductase, EC 1.1.1.23
   H2O + NAD+ + L-Histidinal <-> NADH + H+ + L-Histidine  (system)
   Genes: BP3768

9. S-adenosyl-L-methionine:L-histidine Nalpha-methyltransferase, EC 2.1.1.44
   3 S-Adenosyl-L-methionine + H+ + L-Histidine -> 3 S-Adenosyl-L-homocysteine + Hercynine  (system)
   Genes: BP3515

10. 1-(5-phospho-D-ribosyl)-AMP 1,6-hydrolase, EC 3.5.4.19
   H2O + Phosphoribosyl-AMP <-> 5-(5-Phospho-D-ribosylaminoformimino)-1-(5-phosphoribosyl)-imidazole-4-carboxamide  (system)
   Genes: BP3774

11. N-(5'-phospho-D-ribosylformimino)-5-amino-1- (5''-phospho-D-ribosyl)-4-imidazolecarboxamide ketol-isomerase;, EC 5.3.1.16
   5-(5-Phospho-D-ribosylaminoformimino)-1-(5-phosphoribosyl)-imidazole-4-carboxamide <-> N-(5'-Phospho-D-1'-ribulosylformimino)-5-amino-1-(5''-phospho-D-ribosyl)-4-imidazolecarboxamide  (system)
   Genes: BP3772

12. Imidazole acetaldehyde:NAD+ oxidoreductase, EC 1.2.1.3
   H2O + NAD+ + Imidazole-4-acetaldehyde -> NADH + H+ + Imidazole-4-acetate  (system)
   Genes: BP2157 or BP0465 or BP0919

13. N-methylhistamine:oxygen oxidoreductase (deaminating), EC 1.4.3.4, 1.4.3.22
   H2O + Oxygen + N-Methylhistamine -> Ammonia + Hydrogen peroxide + Methylimidazole acetaldehyde  (system)
   Genes: BP2602

14. PLP-mediated C-S lyase, EC 4.4.1.-
   S-(Hercyn-2-yl)-L-cysteine S-oxide <-> Ammonia + Pyruvate + Ergothioneine  (system)
   Genes: BP1842

Subsystem: Histidine metabolism